Pathway: Tyrosine metabolism - Streptomyces sp. HU2014
KEGG pathway sthu00350
Organism: Streptomyces sp. HU2014 (Prokaryotes > Bacteria > Actinomycetota > Streptomyces)
Projected from a reference pathway through KEGG orthologs, so not all of it need apply to this organism.
Only part of this genome's gene assignments is listed here.
Class: Metabolism > Amino acid metabolism

Reactions:
- Homogentisate => 4-Maleylacetoacetate. Homogentisate + Oxygen <=> 4-Maleylacetoacetate (R02519, EC 1.13.11.5). Catalysed by homogentisate 1,2-dioxygenase: hmgA (M1P56_08400).
- 4-Fumarylacetoacetate => Acetoacetate + Fumarate. Acetoacetate + Fumarate <=> 4-Fumarylacetoacetate + H2O (R01364, EC 3.7.1.2). Catalysed by fumarylacetoacetase: fahA (M1P56_00865).
- Succinate semialdehyde => Succinate. Succinate semialdehyde + NAD+ + H2O <=> Succinate + NADH + H+ (R00713, EC 1.2.1.16). Catalysed by succinate-semialdehyde dehydrogenase / glutarate-semialdehyde dehydrogenase: M1P56_20130, M1P56_30410.
- Succinate semialdehyde => Succinate. Succinate semialdehyde + NADP+ + H2O <=> Succinate + NADPH + H+ (R00714, EC 1.2.1.16, 1.2.1.79). Catalysed by succinate-semialdehyde dehydrogenase / glutarate-semialdehyde dehydrogenase: M1P56_20130, M1P56_30410.
